A KEGG organism pathway
Organism: Bacillus subtilis subsp. subtilis AG1839 (Prokaryotes > Bacteria > Bacilli > Bacillus)
Derived from the reference map by orthology, which does not show that the pathway is active here.

## Reaction sequence 1
1. UDP => dUDP. dUDP + Thioredoxin disulfide + H2O <=> Thioredoxin + UDP (R02018, EC 1.17.4.1). Catalysed by ribonucleoside-diphosphate reductase alpha chain: nrdE (BSUB_01869), nrdEB (BSUB_02162); ribonucleoside-diphosphate reductase beta chain: nrdF (BSUB_01870), nrdFB (BSUB_02159).
2. dUDP <=> dUTP. ATP + dUDP <=> ADP + dUTP (R02331, EC 2.7.4.6). Catalysed by nucleoside-diphosphate kinase: ndk (BSUB_02440).
3. dUTP => dUMP. dUTP + H2O <=> dUMP + Diphosphate (R02100, EC 3.6.1.23). Catalysed by dUTP diphosphatase: yncF (BSUB_01898), yosS (BSUB_02157).
4. dUMP => dTMP. dUMP + 5,10-Methylenetetrahydrofolate <=> Dihydrofolate + dTMP (R02101, EC 2.1.1.45). Catalysed by thymidylate synthase: thyA (BSUB_01901), thyB (BSUB_02347).
5. dTMP => dTDP. ATP + dTMP <=> ADP + dTDP (R02094, EC 2.7.4.9). Catalysed by dTMP kinase: tmk (BSUB_00039).
6. dTDP <=> dTTP. ATP + dTDP <=> ADP + dTTP (R02093, EC 2.7.4.6). Catalysed by nucleoside-diphosphate kinase: ndk.

## Reaction sequence 2
1. UMP <=> UDP. ATP + UMP <=> ADP + UDP (R00158, EC 2.7.4.22). Catalysed by uridylate kinase: pyrH (BSUB_01783).
2. UDP <=> UTP. ATP + UDP <=> ADP + UTP (R00156, EC 2.7.4.6). Catalysed by nucleoside-diphosphate kinase: ndk.
3. UTP => CTP. ATP + UTP + Ammonia <=> ADP + Orthophosphate + CTP (R00571, EC 6.3.4.2). Catalysed by CTP synthase: pyrG (BSUB_03950). Alternatively: ATP + UTP + L-Glutamine + H2O <=> ADP + Orthophosphate + CTP + L-Glutamate (R00573, EC 6.3.4.2). Catalysed by CTP synthase: pyrG.
4. CTP <=> CDP. ATP + CDP <=> ADP + CTP (R00570, EC 2.7.4.6). Catalysed by nucleoside-diphosphate kinase: ndk.

## Reaction sequence 3
1. ADP => dADP. dADP + Thioredoxin disulfide + H2O <=> Thioredoxin + ADP (R02017, EC 1.17.4.1). Catalysed by ribonucleoside-diphosphate reductase alpha chain: nrdE, nrdEB; ribonucleoside-diphosphate reductase beta chain: nrdF, nrdFB.
2. dADP => dATP. ATP + dADP <=> ADP + dATP (R01137, EC 2.7.4.6). Catalysed by nucleoside-diphosphate kinase: ndk.
3. New starting compound: GDP => dGDP. dGDP + Thioredoxin disulfide + H2O <=> GDP + Thioredoxin (R02019, EC 1.17.4.1). Catalysed by ribonucleoside-diphosphate reductase alpha chain: nrdE, nrdEB; ribonucleoside-diphosphate reductase beta chain: nrdF, nrdFB.
4. dGDP => dGTP. ATP + dGDP <=> ADP + dGTP (R01857, EC 2.7.4.6). Catalysed by nucleoside-diphosphate kinase: ndk.
5. New starting compound: CDP => dCDP. dCDP + Thioredoxin disulfide + H2O <=> Thioredoxin + CDP (R02024, EC 1.17.4.1). Catalysed by ribonucleoside-diphosphate reductase alpha chain: nrdE, nrdEB; ribonucleoside-diphosphate reductase beta chain: nrdF, nrdFB.
6. dCDP <=> dCTP. ATP + dCDP <=> ADP + dCTP (R02326, EC 2.7.4.6). Catalysed by nucleoside-diphosphate kinase: ndk.
7. New starting compound: UDP => dUDP. Reaction R02018 (nrdE, nrdEB, nrdF, nrdFB), as in step 1 of reaction sequence 1.
8. dUDP <=> dUTP. Reaction R02331 (ndk), as in step 2 of reaction sequence 1.

## Reaction sequence 4
1. L-Glutamine => Carbamoyl phosphate. 2 ATP + L-Glutamine + HCO3- + H2O <=> 2 ADP + Orthophosphate + L-Glutamate + Carbamoyl phosphate (R00575, EC 6.3.5.5). Catalysed by carbamoyl-phosphate synthase large subunit: carB (BSUB_01223), pyrAB (BSUB_01682); carbamoyl-phosphate synthase small subunit: carA (BSUB_01222), pyrAA (BSUB_01681).
2. Carbamoyl phosphate => N-Carbamoyl-L-aspartate. Carbamoyl phosphate + L-Aspartate <=> Orthophosphate + N-Carbamoyl-L-aspartate (R01397, EC 2.1.3.2). Catalysed by aspartate carbamoyltransferase catalytic subunit: pyrB (BSUB_01679).
3. N-Carbamoyl-L-aspartate <=> (S)-Dihydroorotate. (S)-Dihydroorotate + H2O <=> N-Carbamoyl-L-aspartate (R01993, EC 3.5.2.3). Catalysed by dihydroorotase: pyrC (BSUB_01680).
4. (S)-Dihydroorotate <=> Orotate. (S)-Dihydroorotate + NAD+ <=> Orotate + H+ + NADH (R01869, EC 1.3.1.14). Catalysed by dihydroorotate dehydrogenase electron transfer subunit: pyrK (BSUB_01683); dihydroorotate dehydrogenase (NAD+) catalytic subunit: pyrD (BSUB_01684).
5. Orotate + 5-Phospho-alpha-D-ribose 1-diphosphate <=> Orotidine 5'-phosphate. Orotidine 5'-phosphate + Diphosphate <=> Orotate + 5-Phospho-alpha-D-ribose 1-diphosphate (R01870, EC 2.4.2.10). Catalysed by orotate phosphoribosyltransferase: pyrE (BSUB_01686).
6. Orotidine 5'-phosphate => UMP. Orotidine 5'-phosphate <=> UMP + CO2 (R00965, EC 4.1.1.23). Catalysed by orotidine-5'-phosphate decarboxylase: pyrF (BSUB_01685).

## Further reactions
  Uracil => UMP. UMP + Diphosphate <=> Uracil + 5-Phospho-alpha-D-ribose 1-diphosphate (R00966, EC 2.4.2.9). Catalysed by uracil phosphoribosyltransferase: upp (BSUB_03924); pyrimidine operon attenuation protein / uracil phosphoribosyltransferase: pyrR (BSUB_01677).
  UMP => Uridine. UMP + H2O <=> Uridine + Orthophosphate (R00963, EC 3.1.3.5). Catalysed by 2',3'-cyclic-nucleotide 2'-phosphodiesterase / 3'-nucleotidase / 5'-nucleotidase: yfkN (BSUB_00858).
  Uridine => UMP. ATP + Uridine <=> ADP + UMP (R00964, EC 2.7.1.48). Catalysed by uridine kinase: udk (BSUB_02915).
  Uridine => UMP. UTP + Uridine <=> UDP + UMP (R00967). Catalysed by uridine kinase: udk.
  Uridine => UMP. GTP + Uridine <=> GDP + UMP (R00968, EC 2.7.1.48). Catalysed by uridine kinase: udk.
  Uridine => UMP. ITP + Uridine <=> IDP + UMP (R00970). Catalysed by uridine kinase: udk.
  Uridine <=> Uracil. Uridine + Orthophosphate <=> Uracil + alpha-D-Ribose 1-phosphate (R01876, EC 2.4.2.2). Catalysed by pyrimidine-nucleoside phosphorylase: pdp (BSUB_04182).
  Uridine => UMP. dGTP + Uridine <=> dGDP + UMP (R01880). Catalysed by uridine kinase: udk.
  Uridine => UMP. dTTP + Uridine <=> dTDP + UMP (R02097). Catalysed by uridine kinase: udk.
  Uridine => UMP. dCTP + Uridine <=> dCDP + UMP (R02327). Catalysed by uridine kinase: udk.
  Uridine => UMP. dUTP + Uridine <=> dUDP + UMP (R02332). Catalysed by uridine kinase: udk.
  dUMP => dUDP. ATP + dUMP <=> ADP + dUDP (R02098, EC 2.7.4.9). Catalysed by dTMP kinase: tmk.
  dUMP => Deoxyuridine. dUMP + H2O <=> Deoxyuridine + Orthophosphate (R02102, EC 3.1.3.5). Catalysed by 2',3'-cyclic-nucleotide 2'-phosphodiesterase / 3'-nucleotidase / 5'-nucleotidase: yfkN.
  Deoxyuridine => dUMP. ATP + Deoxyuridine <=> ADP + dUMP (R02099, EC 2.7.1.21). Catalysed by thymidine kinase: tdk (BSUB_03941).
  Deoxyuridine <=> Uracil. Deoxyuridine + Orthophosphate <=> Uracil + 2-Deoxy-D-ribose 1-phosphate (R02484, EC 2.4.2.2). Catalysed by pyrimidine-nucleoside phosphorylase: pdp.
  dTMP => Thymidine. dTMP + H2O <=> Thymidine + Orthophosphate (R01569, EC 3.1.3.5). Catalysed by 2',3'-cyclic-nucleotide 2'-phosphodiesterase / 3'-nucleotidase / 5'-nucleotidase: yfkN.
  Thymidine => dTMP. ATP + Thymidine <=> ADP + dTMP (R01567, EC 2.7.1.21). Catalysed by thymidine kinase: tdk.
  Thymidine <=> Thymine + 2-Deoxy-D-ribose 1-phosphate. Thymidine + Orthophosphate <=> Thymine + 2-Deoxy-D-ribose 1-phosphate (R01570, EC 2.4.2.2). Catalysed by pyrimidine-nucleoside phosphorylase: pdp.
  dTTP => dTMP. dTTP + H2O <=> dTMP + Diphosphate (R11323, EC 3.6.1.-). Catalysed by nucleoside triphosphate pyrophosphatase: maf (BSUB_02991).
  UTP => UMP. UTP + H2O <=> UMP + Diphosphate (R00662, EC 3.6.1.-). Catalysed by nucleoside triphosphate pyrophosphatase: maf.
  CTP => CMP. CTP + H2O <=> CMP + Diphosphate (R00515, EC 3.6.1.-). Catalysed by nucleoside triphosphate pyrophosphatase: maf.
  Cytosine <=> Cytidine. Cytidine + Orthophosphate <=> Cytosine + alpha-D-Ribose 1-phosphate (R02296, EC 2.4.2.2). Catalysed by pyrimidine-nucleoside phosphorylase: pdp.
  Cytidine => CMP. ATP + Cytidine <=> ADP + CMP (R00513, EC 2.7.1.48). Catalysed by uridine kinase: udk.
  CMP => Cytidine. CMP + H2O <=> Cytidine + Orthophosphate (R00511, EC 3.1.3.5). Catalysed by 2',3'-cyclic-nucleotide 2'-phosphodiesterase / 3'-nucleotidase / 5'-nucleotidase: yfkN.
  Cytidine => CMP. UTP + Cytidine <=> UDP + CMP (R00516). Catalysed by uridine kinase: udk.
  CMP <=> CDP. ATP + CMP <=> ADP + CDP (R00512, EC 2.7.4.25). Catalysed by CMP/dCMP kinase: cmk (BSUB_02458).
  dCMP => dUMP. dCMP + H2O <=> dUMP + Ammonia (R01663, EC 3.5.4.12). Catalysed by dCMP deaminase: BSUB_02736.
  dCMP => Deoxycytidine. dCMP + H2O <=> Deoxycytidine + Orthophosphate (R01664, EC 3.1.3.5). Catalysed by 2',3'-cyclic-nucleotide 2'-phosphodiesterase / 3'-nucleotidase / 5'-nucleotidase: yfkN.
  Deoxycytidine => dCMP. ATP + Deoxycytidine <=> ADP + dCMP (R01666, EC 2.7.1.74). Catalysed by deoxyadenosine/deoxycytidine kinase: dck (BSUB_00020).
  dCMP <=> dCDP. ATP + dCMP <=> ADP + dCDP (R01665, EC 2.7.4.25). Catalysed by CMP/dCMP kinase: cmk.
  2'-Deoxy-5-hydroxymethylcytidine-5'-diphosphate => 2'-Deoxy-5-hydroxymethylcytidine-5'-triphosphate. 2'-Deoxy-5-hydroxymethylcytidine-5'-diphosphate + ATP <=> 2'-Deoxy-5-hydroxymethylcytidine-5'-triphosphate + ADP (R00139, EC 2.7.4.6). Catalysed by nucleoside-diphosphate kinase: ndk.
  Deoxycytidine => Deoxyuridine. Deoxycytidine + H2O <=> Deoxyuridine + Ammonia (R02485, EC 3.5.4.5). Catalysed by cytidine deaminase: cdd (BSUB_02707).
  Cytidine => CMP. GTP + Cytidine <=> GDP + CMP (R00517, EC 2.7.1.48). Catalysed by uridine kinase: udk.
  Cytidine => CMP. dATP + Cytidine <=> dADP + CMP (R01548). Catalysed by uridine kinase: udk.
  Cytidine => Uridine. Cytidine + H2O <=> Uridine + Ammonia (R01878, EC 3.5.4.5). Catalysed by cytidine deaminase: cdd.
  Cytidine => CMP. dGTP + Cytidine <=> dGDP + CMP (R02091). Catalysed by uridine kinase: udk.
  Cytidine => CMP. dCTP + Cytidine <=> dCDP + CMP (R02371). Catalysed by uridine kinase: udk.
  Cytidine => CMP. dUTP + Cytidine <=> dUDP + CMP (R02372). Catalysed by uridine kinase: udk.
  2',3'-Cyclic UMP => 3'-UMP. 2',3'-Cyclic UMP + H2O <=> 3'-UMP (R03538, EC 3.1.4.16). Catalysed by 2',3'-cyclic-nucleotide 2'-phosphodiesterase / 3'-nucleotidase / 5'-nucleotidase: yfkN; 2',3'-cyclic-nucleotide 2'-phosphodiesterase: BSUB_01828.
  3'-UMP => Uridine. 3'-UMP + H2O <=> Uridine + Orthophosphate (R01877, EC 3.1.3.6). Catalysed by 2',3'-cyclic-nucleotide 2'-phosphodiesterase / 3'-nucleotidase / 5'-nucleotidase: yfkN.
  2',3'-Cyclic CMP => 3'-CMP. 2',3'-Cyclic CMP + H2O <=> 3'-CMP (R03929, EC 3.1.4.16). Catalysed by 2',3'-cyclic-nucleotide 2'-phosphodiesterase / 3'-nucleotidase / 5'-nucleotidase: yfkN; 2',3'-cyclic-nucleotide 2'-phosphodiesterase: BSUB_01828.
  3'-CMP => Cytidine. 3'-CMP + H2O <=> Cytidine + Orthophosphate (R02370, EC 3.1.3.6). Catalysed by 2',3'-cyclic-nucleotide 2'-phosphodiesterase / 3'-nucleotidase / 5'-nucleotidase: yfkN.

The pathway described above: Pyrimidine metabolism - Bacillus subtilis subsp. subtilis AG1839
KEGG pathway bsut00240
Class: Metabolism > Nucleotide metabolism

## Modules complete in this genome
  Pyrimidine ribonucleotide biosynthesis, UMP => UDP/UTP,CDP/CTP (M00052)
  Deoxyribonucleotide biosynthesis, ADP/GDP/CDP/UDP => dATP/dGTP/dCTP/dUTP (M00053)
  Pyrimidine deoxyribonucleotide biosynthesis, UDP => dTTP (M00938)
